GCA_000011065.1 (dienerlab/2026_strain_course): PWY-8184
Organism: an organism or community that the file does not name
3 reactions and 1 gene.

- 2-Oxoglutarate + L-Leucine <-> L-Glutamate + 4MOP in the cytosol. L-Leucine:2-oxoglutarate aminotransferase (EC 2.6.1.42), encoded by AE015928_1_3994. KEGG R01090; MetaNetX MNXR96229.
- 2-Oxoglutarate + L-Valine <-> L-Glutamate + 3-Methyl-2-oxobutanoate in the cytosol. L-Valine:2-oxoglutarate aminotransferase (EC 2.6.1.42), encoded by AE015928_1_3994. KEGG R01214; MetaNetX MNXR96230.
- 2-Oxoglutarate + L-Isoleucine <-> L-Glutamate + 3MOP in the cytosol. L-Isoleucine:2-oxoglutarate aminotransferase (EC 2.6.1.42), encoded by AE015928_1_3994. KEGG R02199; MetaNetX MNXR96228.